# Cardiolipin Biosynthesis CL(i-12:0/a-17:0/a-17:0/24:0) (SMP0419821)

Organism: Mus musculus
Category: Metabolite Pathway / Metabolic

## Description
Cardiolipin (CL) is an important component of the inner mitochondrial membrane where it constitutes about 20% of the total lipid composition. It is essential for the optimal function of numerous enzymes that are involved in mitochondrial energy metabolism (Wikipedia). Cardiolipin biosynthesis occurs mainly in the mitochondria, but there also exists an alternative synthesis route for CDP-diacylglycerol that takes place in the endoplasmic reticulum. This second route may supplement this pathway. All membrane-localized enzymes are coloured dark green in the image. First, dihydroxyacetone phosphate (or glycerone phosphate) from glycolysis is used by the cytosolic enzyme glycerol-3-phosphate dehydrogenase [NAD(+)] to synthesize sn-glycerol 3-phosphate. Second, the mitochondrial outer membrane enzyme glycerol-3-phosphate acyltransferase esterifies an acyl-group to the sn-1 position of sn-glycerol 3-phosphate to form 1-acyl-sn-glycerol 3-phosphate (lysophosphatidic acid or LPA). Third, the enzyme 1-acyl-sn-glycerol-3-phosphate acyltransferase converts LPA into phosphatidic acid (PA or 1,2-diacyl-sn-glycerol 3-phosphate) by esterifying an acyl-group to the sn-2 position of the glycerol backbone. PA is then transferred to the inner mitochondrial membrane to continue cardiolipin synthesis. Fourth, magnesium-dependent phosphatidate cytidylyltransferase catalyzes the conversion of PA into CDP-diacylglycerol. Fifth, CDP-diacylglycerol--glycerol-3-phosphate 3-phosphatidyltransferase synthesizes phosphatidylglycerophosphate (PGP). Sixth, phosphatidylglycerophosphatase and protein-tyrosine phosphatase dephosphorylates PGP to form phosphatidylglycerol (PG). Last, cardiolipin synthase catalyzes the synthesis of cardiolipin by transferring a phosphatidyl group from a second CDP-diacylglycerol to PG. It requires a divalent metal cation cofactor.

## References
PMID 3027100, PMID 3755721, PMID 3015943, PMID 1721057, PMID 16682971, PMID 16141072